2-Oxocarboxylic acid metabolism - Rickettsia typhi TH1527
KEGG pathway rtt01210
Organism: Rickettsia typhi TH1527 (Prokaryotes > Bacteria > Alphaproteobacteria > Rickettsia)
Derived from the reference map by orthology, which does not show that the pathway is active here.
Class: Pathway map

Citrate cycle, first carbon oxidation, oxaloacetate => 2-oxoglutarate (module M00010, complete in this genome)
Step 1: Oxaloacetate + Acetyl-CoA => Citrate. Citrate + CoA <=> Acetyl-CoA + H2O + Oxaloacetate (R00351, EC 2.3.3.1). Catalysed by citrate synthase: gltA (RTTH1527_03995).
Step 2: Citrate => Isocitrate. Citrate <=> cis-Aconitate + H2O (R01325, EC 4.2.1.3). Catalysed by aconitate hydratase: RTTH1527_03780. Then: Isocitrate <=> cis-Aconitate + H2O (R01900, EC 4.2.1.3). Catalysed by aconitate hydratase: RTTH1527_03780. Alternatively: Citrate <=> Isocitrate (R01324, EC 4.2.1.3). Catalysed by aconitate hydratase: RTTH1527_03780.
Step 3: Isocitrate => 2-Oxoglutarate. Isocitrate + NADP+ <=> Oxalosuccinate + NADPH + H+ (R01899, EC 1.1.1.42). Catalysed by isocitrate dehydrogenase: RTTH1527_01245. Then: Oxalosuccinate <=> 2-Oxoglutarate + CO2 (R00268, EC 1.1.1.42). Catalysed by isocitrate dehydrogenase: RTTH1527_01245. Alternatively: Isocitrate + NADP+ <=> 2-Oxoglutarate + CO2 + NADPH + H+ (R00267, EC 1.1.1.42). Catalysed by isocitrate dehydrogenase: RTTH1527_01245.

Further reactions
* 3-Methyl-2-oxobutanoic acid <=> L-Valine. L-Valine + 2-Oxoglutarate <=> 3-Methyl-2-oxobutanoic acid + L-Glutamate (R01214, EC 2.6.1.42). Catalysed by branched-chain amino acid aminotransferase: RTTH1527_02040.
* (S)-3-Methyl-2-oxopentanoic acid <=> L-Isoleucine. L-Isoleucine + 2-Oxoglutarate <=> (S)-3-Methyl-2-oxopentanoic acid + L-Glutamate (R02199, EC 2.6.1.42). Catalysed by branched-chain amino acid aminotransferase: RTTH1527_02040.
* L-Aspartate => 4-Phospho-L-aspartate. ATP + L-Aspartate <=> ADP + 4-Phospho-L-aspartate (R00480, EC 2.7.2.4). Catalysed by aspartate kinase: RTTH1527_03550.
* 4-Phospho-L-aspartate => L-Aspartate 4-semialdehyde. L-Aspartate 4-semialdehyde + Orthophosphate + NADP+ <=> 4-Phospho-L-aspartate + NADPH + H+ (R02291, EC 1.2.1.11). Catalysed by aspartate-semialdehyde dehydrogenase: RTTH1527_01490.
* Links 2-Oxoglutarate + L-Phenylalanine and L-Glutamate + Phenylpyruvate. L-Phenylalanine + 2-Oxoglutarate <=> Phenylpyruvate + L-Glutamate (R00694, EC 2.6.1.1). Catalysed by aspartate aminotransferase: RTTH1527_00215.
* Links 2-Oxoglutarate + L-Tyrosine and L-Glutamate + 3-(4-Hydroxyphenyl)pyruvate. L-Tyrosine + 2-Oxoglutarate <=> 3-(4-Hydroxyphenyl)pyruvate + L-Glutamate (R00734, EC 2.6.1.1). Catalysed by aspartate aminotransferase: RTTH1527_00215.
* 2-Oxoglutarate => Succinyl-CoA. 2-Oxoglutarate + CoA + NAD+ <=> Succinyl-CoA + CO2 + NADH + H+ (R08549, EC 1.2.1.105). Catalysed by 2-oxoglutarate dehydrogenase E1 component: sucA (RTTH1527_00830); dihydrolipoyl dehydrogenase: RTTH1527_02195, RTTH1527_03810; 2-oxoglutarate dehydrogenase E2 component (dihydrolipoamide succinyltransferase): RTTH1527_00825.
* 2-Oxoadipate => Glutaryl-CoA. 2-Oxoadipate + CoA + NAD+ <=> Glutaryl-CoA + CO2 + NADH + H+ (R01933, EC 1.2.1.-). Catalysed by dihydrolipoyl dehydrogenase: RTTH1527_02195, RTTH1527_03810; 2-oxoglutarate dehydrogenase E2 component (dihydrolipoamide succinyltransferase): RTTH1527_00825.
* Pyruvate => Acetyl-CoA. Pyruvate + CoA + NAD+ <=> Acetyl-CoA + CO2 + NADH + H+ (R00209, EC 1.2.1.104). Catalysed by pyruvate dehydrogenase E1 component subunit alpha: RTTH1527_01225; pyruvate dehydrogenase E1 component subunit beta: RTTH1527_01230; dihydrolipoyl dehydrogenase: RTTH1527_02195, RTTH1527_03810; pyruvate dehydrogenase E2 component (dihydrolipoyllysine-residue acetyltransferase): RTTH1527_02505.
* 3-Methyl-2-oxobutanoic acid => 2-Methylpropanoyl-CoA. 3-Methyl-2-oxobutanoic acid + CoA + NAD+ <=> 2-Methylpropanoyl-CoA + CO2 + NADH + H+ (R01210, EC 1.2.1.25). Catalysed by dihydrolipoyl dehydrogenase: RTTH1527_02195, RTTH1527_03810.
* 2-Oxobutanoate <=> (S)-2-Aminobutanoate. (S)-2-Aminobutanoate + 2-Oxoglutarate <=> 2-Oxobutanoate + L-Glutamate (R10991, EC 2.6.1.42). Catalysed by branched-chain amino acid aminotransferase: RTTH1527_02040.
* (S)-3-Methyl-2-oxopentanoic acid => (S)-2-Methylbutanoyl-CoA. (S)-3-Methyl-2-oxopentanoic acid + CoA + NAD+ <=> (S)-2-Methylbutanoyl-CoA + CO2 + NADH + H+ (R03171, EC 1.2.1.25). Catalysed by dihydrolipoyl dehydrogenase: RTTH1527_02195, RTTH1527_03810.
* Oxaloacetate <=> L-Aspartate. L-Aspartate + 2-Oxoglutarate <=> Oxaloacetate + L-Glutamate (R00355, EC 2.6.1.1). Catalysed by aspartate aminotransferase: RTTH1527_00215.
* 4-Methyl-2-oxopentanoate <=> L-Leucine. L-Leucine + 2-Oxoglutarate <=> 4-Methyl-2-oxopentanoate + L-Glutamate (R01090, EC 2.6.1.42). Catalysed by branched-chain amino acid aminotransferase: RTTH1527_02040.
* 4-Methyl-2-oxopentanoate => 3-Methylbutanoyl-CoA. 4-Methyl-2-oxopentanoate + CoA + NAD+ <=> 3-Methylbutanoyl-CoA + CO2 + NADH + H+ (R01651, EC 1.2.1.25). Catalysed by dihydrolipoyl dehydrogenase: RTTH1527_02195, RTTH1527_03810.
* Links 2-Oxo-5-methylthiopentanoic acid and Homomethionine. 2-Oxo-5-methylthiopentanoic acid + L-Amino acid <=> Homomethionine + 2-Oxo acid (R08622, EC 2.6.1.-). Catalysed by branched-chain amino acid aminotransferase: RTTH1527_02040.
* Links 2-Oxo-6-methylthiohexanoic acid and Dihomomethionine. 2-Oxo-6-methylthiohexanoic acid + L-Amino acid <=> Dihomomethionine + 2-Oxo acid (R08626, EC 2.6.1.-). Catalysed by branched-chain amino acid aminotransferase: RTTH1527_02040.

Modules complete in this genome
* Citrate cycle, first carbon oxidation, oxaloacetate => 2-oxoglutarate (M00010)
* Citrate cycle, second carbon oxidation, 2-oxoglutarate => oxaloacetate (M00011)
* Pyruvate oxidation, pyruvate => acetyl-CoA (M00307)
